Path2Models BMID000000140606: Pentose and glucuronate interconversions
Organism: Actinobacillus pleuropneumoniae serotype 7 (strain AP76)
15 reactions and 17 genes.
The model assigns no subsystems; reactions are grouped by the KEGG pathway of their KEGG reaction, so a group may be only a fragment of its pathway. Arrows are two-way because the pipeline did not curate directions.

1. D-Ribulose-5-phosphate 3-epimerase (MNXR4653_i), EC 5.1.3.1
   D-xylulose 5-phosphate(2-) <=> D-ribulose 5-phosphate(2-)  (intracellular)
   Genes: APP7_1906 or MetaCyc_GJI0_1978_MONOMER

2. ATP:3-dehydro-L-gulonate 6-phosphotransferase (MNXR165_i), EC 2.7.1.53
   H(+) + 3-dehydro-L-gulonate 6-phosphate + ADP <=> ATP + 3-dehydro-L-gulonate  (intracellular)
   Genes: APP7_1626 or MetaCyc_GJI0_1687_MONOMER

3. 3-Dehydro-L-gulonate:NAD+ 2-oxidoreductase (MNXR1722_i), EC 1.1.1.130
   H(+) + NADH(2-) + 2,3-diketogulonate <=> 3-dehydro-L-gulonate + NAD(+)  (intracellular)
   Genes: APP7_1635 or MetaCyc_GJI0_1696_MONOMER

4. 3-Dehydro-L-gulonate:NADP+ 2-oxidoreductase (MNXR5409_i), EC 1.1.1.130
   H(+) + NADPH + 2,3-diketogulonate <=> NADP(+) + 3-dehydro-L-gulonate  (intracellular)
   Genes: APP7_1635 or MetaCyc_GJI0_1696_MONOMER

5. L-ribulose-5-phosphate 4-epimerase (MNXR4588_i), EC 5.1.3.4
   D-xylulose 5-phosphate(2-) <=> L-ribulose 5-phosphate(2-)  (intracellular)
   Genes: APP7_1765 or MetaCyc_GJI0_1829_MONOMER

6. L-ribulose-5-phosphate 3-epimerase (MNXR5347_i), EC 5.-.-.-, 5.1.3.1, 5.1.3.22
   L-xylulose 5-phosphate(2-) <=> L-ribulose 5-phosphate(2-)  (intracellular)
   Genes: APP7_1764 or MetaCyc_GJI0_1828_MONOMER

7. ATP:D-xylulose 5-phosphotransferase (MNXR35620_i), EC 2.7.1.17
   H(+) + D-xylulose 5-phosphate(2-) + ADP <=> ATP + D-Xylulose  (intracellular)
   Genes: APP7_1996

8. D-xylose aldose-ketose-isomerase (MNXR32596_i), EC 5.3.1.5
   D-xylose <=> D-Xylulose  (intracellular)
   Genes: APP7_1997

9. UTP:alpha-D-glucose-1-phosphate uridylyltransferase (MNXR37123_i), EC 2.7.7.9
   H(+) + diphosphate(3-) + UDP-D-glucose(2-) <=> H(+) + UTP (3-) + alpha-D-glucose 1-phosphate(2-)  (intracellular)
   Genes: APP7_0691 or MetaCyc_GJI0_705_MONOMER

10. D-glucuronate aldose-ketose-isomerase (MNXR2849_i), EC 5.3.1.12
   D-glucopyranuronate <=> D-fructuronate  (intracellular)
   Genes: APP7_1077

11. D-Galacturonate aldose-ketose-isomerase (MNXR55612_i), EC 5.3.1.12
   D-Tagaturonate <=> alpha-D-galacturonate  (intracellular)
   Genes: APP7_1077

12. 3-dehydro-L-gulonate-6-phosphate carboxy-lyase (MNXR3177_i), EC 4.1.1.85
   H(+) + 3-dehydro-L-gulonate 6-phosphate <=> L-xylulose 5-phosphate(2-) + CO(2)  (intracellular)
   Genes: APP7_1759 or MetaCyc_GJI0_1823_MONOMER

13. ATP:L-xylulose 5-phosphotransferase (MNXR35658_i), EC 2.7.1.53
   H(+) + L-xylulose 5-phosphate(2-) + ADP <=> ATP + L-Xylulose  (intracellular)
   Genes: APP7_1626

14. D-altronate hydro-lyase (2-dehydro-3-deoxy-D-gluconate-forming) (MNXR686_i), EC 4.2.1.7
   H2O + 2-dehydro-3-deoxy-D-gluconate <=> D-altronate  (intracellular)

15. D-mannonate hydro-lyase (MNXR3617_i), EC 4.2.1.8
   H2O + 2-dehydro-3-deoxy-D-gluconate <=> D-mannonate  (intracellular)